KBase model GCF_001547975.1: Reactions with no subsystem
Organism: Mycoplasmopsis arginini
149 reactions and 112 genes.

- => DNA replication in the cytosol. DNA replication, encoded by MARG145_RS02295 and MARG145_RS01815 and MARG145_RS01430 and topA and holA and MARG145_RS01180 and dnaE and MARG145_RS02685 and MARG145_RS01185 and gyrA and dnaA and dnaX and dnaG and MARG145_RS01705 and MARG145_RS01240 and ligA and dnaN and gyrB and scpB and MARG145_RS01510.
- 35.5403 H2O + 40.1102 ATP + 0.00309647 NAD + 0.00309647 NADP + 0.00309647 CoA + 0.00309647 FAD + 0.00309647 Pyridoxal phosphate + 0.00309647 S-Adenosyl-L-methionine + 0.219088 L-Glutamate + 0.00309647 Heme + 0.00309647 Mn2+ + 0.50987 Glycine + 0.00309647 Zn2+ + 0.427934 L-Alanine + 0.135407 GTP + 0.285438 L-Lysine + 0.200831 L-Aspartate + 0.00309647 GSH + 0.00309647 Sulfate + 0.246697 L-Arginine + 0.0841036 CTP + 0.219088 L-Glutamine + 0.179456 L-Serine + 0.00309647 TPP + 0.00309647 Cu2+ + 0.127801 L-Methionine + 0.0908319 UTP + 0.00309647 Ca2+ + 0.0472019 L-Tryptophan + 0.154519 L-Phenylalanine + 0.120677 L-Tyrosine + 0.0761465 L-Cysteine + 0.00309647 Tetrahydrofolate + 0.00309647 Cl- + 0.375389 L-Leucine + 0.0235882 dATP + 0.00309647 Putrescine + 0.0792636 L-Histidine + 0.184355 L-Proline + 0.200831 L-Asparagine + 0.00309647 Co2+ + 0.352233 L-Valine + 0.211073 L-Threonine + 0.00309647 Calomide + 0.00309647 10-Formyltetrahydrofolate + 0.00309647 K+ + 0.00309647 Riboflavin + 0.00846098 dGTP + 0.00309647 Mg + 0.00309647 Spermidine + 0.241799 L-Isoleucine + 0.00309647 5-Methyltetrahydrofolate + 0.00846098 dCTP + 0.0235882 TTP + 0.00309647 Siroheme + 0.0250106 Bactoprenyl diphosphate + 0.00309647 Fe2+ + 0.00309647 fe3 + 0.00309647 ACP + 0.00309647 2-Demethylmenaquinone 8 + 0.0250106 core oligosaccharide lipid A + 0.00309647 Menaquinone 8 + 0.010648 phosphatidylethanolamine dioctadecanoyl + 0.010648 Phosphatidylglycerol dioctadecanoyl + 0.00309647 Ubiquinone-8 + 0.0250106 Peptidoglycan polymer (n subunits) + 0.010648 Diisoheptadecanoylphosphatidylethanolamine + 0.010648 Dianteisoheptadecanoylphosphatidylethanolamine + 0.010648 Diisoheptadecanoylphosphatidylglycerol + 0.010648 Dianteisoheptadecanoylphosphatidylglycerol + 0.010648 Stearoylcardiolipin (B. subtilis) + 0.010648 Isoheptadecanoylcardiolipin (B. subtilis) + 0.010648 Anteisoheptadecanoylcardiolipin (B. subtilis) + Protein biosynthesis + DNA replication + RNA transcription => 40 ADP + 39.9969 Phosphate + 0.484616 PPi + 40 H+ + 0.00309647 Dimethylbenzimidazole + 0.00309647 Cobinamide + Biomass + 0.00309647 apo-ACP + 0.0250106 Peptidoglycan polymer (n-1 subunits) in the cytosol. GramNegativeBiomass auto biomass, no gene assigned.
- Undecaprenyl-diphospho-N-acetylmuramoyl--N-acetylglucosamine-L-ala-D-glu-meso-2-6-diaminopimeloyl-D-ala-D-ala + Peptidoglycan polymer (n-1 subunits) => Bactoprenyl diphosphate + Peptidoglycan polymer (n subunits) in the cytosol. Peptidoglycan subunit synthesis, no gene assigned.
- H2O + gly-asp-L <=> Glycine + L-Aspartate in the cytosol. aminopeptidase (EC 3.4.13.18), encoded by map or (MARG145_RS02085 and MARG145_RS02080) or MARG145_RS00460.
- H2O + Gly-Phe <=> Glycine + L-Phenylalanine in the cytosol. Gly-Phe aminopeptidase (EC 3.4.11.2), encoded by map or (MARG145_RS02085 and MARG145_RS02080) or MARG145_RS00460.
- H2O + L-alanylglycine <=> Glycine + L-Alanine in the cytosol. aminopeptidase (EC 3.4.13.18), encoded by map or (MARG145_RS02085 and MARG145_RS02080) or MARG145_RS00460.
- H2O + Gly-Tyr <=> Glycine + L-Tyrosine in the cytosol. Gly-Try aminopeptidase (EC 3.4.11.2), encoded by map or (MARG145_RS02085 and MARG145_RS02080) or MARG145_RS00460.
- H2O + Gly-Gln <=> Glycine + L-Glutamine in the cytosol. aminopeptidase (EC 3.4.13.18), encoded by map or (MARG145_RS02085 and MARG145_RS02080) or MARG145_RS00460.
- H2O + Gly-Cys <=> Glycine + L-Cysteine in the cytosol. Gly-Cys aminopeptidase (EC 3.4.11.2), encoded by map or (MARG145_RS02085 and MARG145_RS02080) or MARG145_RS00460.
- H2O + gly-glu-L <=> L-Glutamate + Glycine in the cytosol. methionyl aminopeptidase, encoded by map or (MARG145_RS02085 and MARG145_RS02080) or MARG145_RS00460.
- H2O + ala-L-glu-L <=> L-Glutamate + L-Alanine in the cytosol. methionyl aminopeptidase, encoded by map or (MARG145_RS02085 and MARG145_RS02080) or MARG145_RS00460.
- 2 ADP + Phosphate + L-Glutamate + 3 H+ + Carbamoylphosphate => 2 H2O + 2 ATP + CO2 + L-Glutamine in the cytosol. Carbamoyl-phosphate synthase arginine-specific large chain, no gene assigned.
- H2O + Ala-Gln <=> L-Alanine + L-Glutamine in the cytosol. aminopeptidase (EC 3.4.13.18), encoded by map or (MARG145_RS02085 and MARG145_RS02080) or MARG145_RS00460.
- H2O + ala-L-Thr-L <=> L-Alanine + L-Threonine in the cytosol. methionyl aminopeptidase, encoded by map or (MARG145_RS02085 and MARG145_RS02080) or MARG145_RS00460.
- H2O + ala-L-asp-L <=> L-Alanine + L-Aspartate in the cytosol. aminopeptidase (EC 3.4.13.18), encoded by map or (MARG145_RS02085 and MARG145_RS02080) or MARG145_RS00460.
- H2O + Ala-His <=> L-Alanine + L-Histidine in the cytosol. aminopeptidase (EC 3.4.13.18), encoded by map or (MARG145_RS02085 and MARG145_RS02080) or MARG145_RS00460.
- H2O + H+ + met-L-ala-L <=> L-Alanine + L-Methionine in the cytosol. methionyl aminopeptidase, encoded by map or (MARG145_RS02085 and MARG145_RS02080) or MARG145_RS00460.
- Acetyl-CoA + L-Alanine => CoA + 2-Amino-4-oxopentanoate in the cytosol. rxn00281 (EC 2.3.1.-), no gene assigned.
- H2O + Gly-Met <=> Glycine + L-Methionine in the cytosol. aminopeptidase (EC 3.4.13.18), encoded by map or (MARG145_RS02085 and MARG145_RS02080) or MARG145_RS00460.
- H2O + Gly-Leu <=> Glycine + L-Leucine in the cytosol. Gly-Leu aminopeptidase (EC 3.4.11.2), encoded by map or (MARG145_RS02085 and MARG145_RS02080) or MARG145_RS00460.
- H2O + gly-asn-L <=> Glycine + L-Asparagine in the cytosol. methionyl aminopeptidase, encoded by map or (MARG145_RS02085 and MARG145_RS02080) or MARG145_RS00460.
- NADH + Acetate + Glycine + 2 H+ => H2O + NAD + L-Threonine in the cytosol. Threonine dehydrogenase, no gene assigned.
- CoA + L-Threonine => Acetyl-CoA + Glycine + H2 in the cytosol. Threonine dehydrogenase, no gene assigned.
- Glycerol-3-phosphate + fa4coa => CoA + 1-anteisopentadecanoyl-sn-glycerol 3-phosphate in the cytosol. anteisopentadecanoyl-glycerol-3-phosphate O-acyltransferase (EC 2.3.1.15), encoded by plsY and plsX.
- fa4coa + 1-anteisopentadecanoyl-sn-glycerol 3-phosphate => CoA + H+ + 1,2-dianteisopentadecanoyl-sn-glycerol 3-phosphate in the cytosol. anteisopentadecanoyl-1-acylglycerol-3-phosphate O-acyltransferase (EC 2.3.1.51), encoded by MARG145_RS01435.
- CTP + 1,2-dianteisopentadecanoyl-sn-glycerol 3-phosphate <=> PPi + H+ + CDP-1,2-dianteisopentadecanoylglycerol in the cytosol. anteisopentadecanoyl-phosphatidate cytidylyltransferase (EC 2.7.7.41), encoded by MARG145_RS01755.
- Glycerol-3-phosphate + CDP-1,2-dianteisopentadecanoylglycerol <=> CMP + Dianteisopentadecanoylphosphatidylglycerophosphate in the cytosol. anteisopentadecanoyl-CDPdiacylglycerol:sn-glycerol-3-phosphate 3-phosphatidyltransferase (EC 2.7.8.5), encoded by pgsA.
- H2O + gly-pro-L => Glycine + L-Proline in the cytosol. methionyl aminopeptidase, encoded by map or (MARG145_RS02085 and MARG145_RS02080) or MARG145_RS00460.
- H+ + strcoa + 1-octadecanoyl-sn-glycerol 3-phosphate => CoA + 1,2-dioctadecanoyl-sn-glycerol 3-phosphate in the cytosol. stearoyl-1-acylglycerol-3-phosphate O-acyltransferase (EC 2.3.1.51), encoded by MARG145_RS01435.
- Glycerol-3-phosphate + fa3coa => CoA + 1-isopentadecanoyl-sn-glycerol 3-phosphate in the cytosol. isopentadecanoyl-glycerol-3-phosphate O-acyltransferase (EC 2.3.1.15), encoded by plsY and plsX.
- fa3coa + 1-isopentadecanoyl-sn-glycerol 3-phosphate => CoA + H+ + 1,2-diisopentadecanoyl-sn-glycerol 3-phosphate in the cytosol. isopentadecanoyl-1-acylglycerol-3-phosphate O-acyltransferase (EC 2.3.1.51), encoded by MARG145_RS01435.
- CTP + 1,2-diisopentadecanoyl-sn-glycerol 3-phosphate <=> PPi + H+ + CDP-1,2-diisopentadecanoylglycerol in the cytosol. isopentadecanoyl-phosphatidate cytidylyltransferase (EC 2.7.7.41), encoded by MARG145_RS01755.
- Glycerol-3-phosphate + CDP-1,2-diisopentadecanoylglycerol <=> CMP + Diisopentadecanoylphosphatidylglycerophosphate in the cytosol. isopentadecanoyl-CDPdiacylglycerol:sn-glycerol-3-phosphate 3-phosphatidyltransferase (EC 2.7.8.5), encoded by pgsA.
- H+ + dATP + GMP <=> GDP + dADP in the cytosol. guanylate kinase (GMP:dATP), encoded by gmk.
- => RNA transcription in the cytosol. RNA transcription, encoded by MARG145_RS00705 and trmD and MARG145_RS00480 and rpoB and nusA and rnpA and rpoC.
- H2O + Ala-Leu => L-Alanine + L-Leucine in the cytosol. aminopeptidase (EC 3.4.13.18), encoded by map or (MARG145_RS02085 and MARG145_RS02080) or MARG145_RS00460.
- => Protein biosynthesis in the cytosol. Protein biosynthesis, encoded by rpsJ and rplC and rpsG and MARG145_RS02710 and tyrS and tilS and rplD and thrS and rpmJ and rplI and rplF and rpmC and leuS and aspS and rpsH and serS and MARG145_RS01390 and rpsC and MARG145_RS01535 and MARG145_RS00770 and rpsD and ileS and rpsP and rpsK and metG and alaS and rpmI and rplU and MARG145_RS01410 and rplL and pheS and gatB and MARG145_RS01415 and rpsB and rpmG and rplN and rpsI and rplE and rpsO and rpmF and rplW and gltX and rpmH and rplT and hisS and cysS and argS and asnS and rpsE and rpsT and rplB and fmt and rpsR and rplV and rplA and lysS and trpS and rplR and rplJ and rpsS and rplS and rplX and rpsQ and rpsF and rplO and rplM and rpmE and rpmA and rpsL and rpmB and rpsM and rplP and rplQ.
- Glycerol-3-phosphate + fa1coa => CoA + 1-isotetradecanoyl-sn-glycerol 3-phosphate in the cytosol. isotetradecanoyl-glycerol-3-phosphate O-acyltransferase (EC 2.3.1.15), encoded by plsY and plsX.
- fa1coa + 1-isotetradecanoyl-sn-glycerol 3-phosphate => CoA + H+ + 1,2-diisotetradecanoyl-sn-glycerol 3-phosphate in the cytosol. isotetradecanoyl-1-acylglycerol-3-phosphate O-acyltransferase (EC 2.3.1.51), encoded by MARG145_RS01435.
- CTP + 1,2-diisotetradecanoyl-sn-glycerol 3-phosphate <=> PPi + H+ + CDP-1,2-diisotetradecanoylglycerol in the cytosol. isotetradecanoyl-phosphatidate cytidylyltransferase (EC 2.7.7.41), encoded by MARG145_RS01755.
- Glycerol-3-phosphate + CDP-1,2-diisotetradecanoylglycerol <=> CMP + Diisotetradecanoylphosphatidylglycerophosphate in the cytosol. isotetradecanoyl-CDPdiacylglycerol:sn-glycerol-3-phosphate 3-phosphatidyltransferase (EC 2.7.8.5), encoded by pgsA.
- Glycerol-3-phosphate + Myristoyl-CoA => CoA + 1-tetradecanoyl-sn-glycerol 3-phosphate in the cytosol. myristoyl-glycerol-3-phosphate O-acyltransferase (EC 2.3.1.15), encoded by plsY and plsX.
- H+ + Myristoyl-CoA + 1-tetradecanoyl-sn-glycerol 3-phosphate => CoA + 1,2-ditetradecanoyl-sn-glycerol 3-phosphate in the cytosol. myristoyl-1-acylglycerol-3-phosphate O-acyltransferase (EC 2.3.1.51), encoded by MARG145_RS01435.
- H2O + 5-Hydroxyisourate => CO2 + H+ + (R)-Allantoin in the cytosol. rxn04132, no gene assigned.
- Glycerol-3-phosphate + fa6coa => CoA + 1-isohexadecanoyl-sn-glycerol 3-phosphate in the cytosol. isohexadecanoyl-glycerol-3-phosphate O-acyltransferase (EC 2.3.1.15), encoded by plsY and plsX.
- fa6coa + 1-isohexadecanoyl-sn-glycerol 3-phosphate => CoA + H+ + 1,2-diisohexadecanoyl-sn-glycerol 3-phosphate in the cytosol. isohexadecanoyl-1-acylglycerol-3-phosphate O-acyltransferase (EC 2.3.1.51), encoded by MARG145_RS01435.
- CTP + 1,2-diisohexadecanoyl-sn-glycerol 3-phosphate <=> PPi + H+ + CDP-1,2-diisohexadecanoylglycerol in the cytosol. isohexadecanoyl-phosphatidate cytidylyltransferase (EC 2.7.7.41), encoded by MARG145_RS01755.
- Glycerol-3-phosphate + CDP-1,2-diisohexadecanoylglycerol <=> CMP + Diisohexadecanoylphosphatidylglycerophosphate in the cytosol. isohexadecanoyl-CDPdiacylglycerol:sn-glycerol-3-phosphate 3-phosphatidyltransferase (EC 2.7.8.5), encoded by pgsA.
- H+ + Glycerol-3-phosphate + Palmitoyl-CoA => CoA + 1-hexadecanoyl-sn-glycerol 3-phosphate in the cytosol. glycerol-3-phosphate: acyl-coa acyltransferase (16:0) (EC 2.3.1.15), encoded by plsY and plsX.
- Palmitoyl-CoA + 1-hexadecanoyl-sn-glycerol 3-phosphate => CoA + 1,2-dihexadecanoyl-sn-glycerol 3-phosphate in the cytosol. palmitoyl-1-acylglycerol-3-phosphate O-acyltransferase (EC 2.3.1.51), encoded by MARG145_RS01435.
- H2O + 5-Hydroxyisourate => CO2 + H+ + Allantoin in the cytosol. rxn04133, no gene assigned.
- H2O + NG,NG-Dimethyl-L-arginine => Citrulline + (CH3)2NH in the cytosol. Nomega,Nomega'-dimethyl-L-arginine dimethylamidohydrolase (EC 3.5.3.18), encoded by MARG145_RS02285.
- 2 H2O + NADP + H+ + 2 Citrulline + 2 NO => NADPH + 3 O2 + 2 L-Arginine in the cytosol. L-Arginine,NADPH:oxygen oxidoreductase (nitric-oxide-forming) (EC 1.14.13.39), no gene assigned.
- NADP + Protein dithiol <=> NADPH + H+ + Protein disulfide in the cytosol. protein-dithiol:NADP+ oxidoreductase (EC 1.8.1.8), encoded by MARG145_RS01845.
- 2 Phosphate + Maltose => H2O + 2 Glucose-1-phosphate in the cytosol. alpha-D-Glucose-1-phosphate:alpha-D-glucose-1-phosphate 4-alpha-D-glucosyltransferase (dephosphorylating) (EC 2.4.1.139), no gene assigned.
- 2 O2 + 2 H+ + CoproporphyrinogenIII => 2 CO2 + 2 H2O2 + ProtoporphyrinogenIX in the cytosol. coproporphyrinogen oxidase, no gene assigned.
- Isopentenyldiphosphate + all-trans-Heptaprenyl diphosphate => PPi + H+ + Farnesylfarnesylgeraniol in the cytosol. rxn12008 (EC 2.5.1.-), no gene assigned.
- H+ + Anthranilate => CO2 + Aniline in the cytosol. 2-Aminobenzoate carboxy-lyase (EC 4.1.1.24), no gene assigned.
- CO2 + Aniline => H+ + ABEE in the cytosol. 4-Aminobenzoate carboxy-lyase (EC 4.1.1.24), no gene assigned.
- O2 + 2 2-Octaprenylphenol => 2 2-Octaprenyl-6-hydroxyphenol in the cytosol. 2-octaprenylphenol hydroxylase, no gene assigned.
- 2 Hydantoin-propionate => O2 + 2 H+ + 2 4-Imidazolone-5-propanoate in the cytosol. rxn00050 (EC 1.14.13.-), no gene assigned.
- CoA + Succinate + H+ => H2O + Succinyl-CoA in the cytosol. Succinyl-CoA hydrolase (EC 3.1.2.3), no gene assigned.
- Acetate + Oxaloacetate => Citrate in the cytosol. citrate oxaloacetate-lyase (forming acetate from the pro-S carboxymethyl group of citrate) (EC 4.1.3.6), no gene assigned.
- Citrate => Isocitrate in the cytosol. citrate hydroxymutase (EC 4.2.1.3), no gene assigned.
- O2 + 2-Octaprenyl-6-methoxyphenol => H2O + 2-Octaprenyl-6-methoxy-1,4-benzoquinone in the cytosol. 2-octaprenyl-6-methoxyphenol hydroxylase, no gene assigned.
- 4-Aminobutanal + 1,3-Propanediamine + FADH2 => H2O + FAD + H+ + Spermidine in the cytosol. Spermidine dehydrogenase, no gene assigned.
- 2-C-methyl-D-erythritol2-4-cyclodiphosphate + Protein dithiol => H2O + 1-Hydroxy-2-methyl-2-butenyl 4-diphosphate + Protein disulfide in the cytosol. (E)-4-hydroxy-3-methylbut-2-en-1-yl-diphosphate:protein-disulfide (EC 1.17.4.3), no gene assigned.
- 2 S-Adenosyl-homocysteine + 2 H+ + Theophylline => 2 S-Adenosyl-L-methionine + XAN in the cytosol. rxn12060, no gene assigned.
- 2 Phosphatidylglycerol dioctadecanoyl => Glycerol + Stearoylcardiolipin (B. subtilis) in the cytosol. stearoyl-cardiolipin synthase, no gene assigned.
- D-glucose-6-phosphate => D-fructose-6-phosphate in the cytosol. D-glucose-6-phosphate aldose-ketose-isomerase (EC 5.3.1.9), no gene assigned.
- H2O + Tetradecenoyl-ACP => HMA in the cytosol. (3R)-3-Hydroxypalmitoyl-[acyl-carrier-protein] hydro-lyase, no gene assigned.
- 3 Phosphate + 3 H+ + Deoxyguanosine => 3 H2O + dGTP in the cytosol. Nucleoside triphosphatase, no gene assigned.
- 2 H2O + 2 Tiglyl-CoA => O2 + 2 2-Methylbutyryl-CoA in the cytosol. (S)-2-methylbutanoyl-CoA:oxygen 2,3-oxidoreductase (EC 1.3.99.2), no gene assigned.
- 2-Methylbutyryl-CoA + ACP => CoA + H+ + 2-methylbutyryl-ACP in the cytosol. 2-methylbutanoyl-CoA:[acyl-carrier-protein] transferase (EC 2.3.1.0), no gene assigned.
- Malonyl-acyl-carrierprotein- + 2-methylbutyryl-ACP => CO2 + ACP + 4-methyl-3-oxo-hexanoyl-ACP in the cytosol. 4-methyl-3-oxo-hexanoyl-ACP:malonyl-[acyl-carrier-protein] C-acyltransferase (decarboxylating) (EC 2.3.1.0), no gene assigned.
- Isovaleryl-CoA + ACP => CoA + H+ + isovaleryl-ACP in the cytosol. 3-methylbutanoyl-CoA:[acyl-carrier-protein] transferase (EC 2.3.1.0), no gene assigned.
- Malonyl-acyl-carrierprotein- + isovaleryl-ACP => CO2 + ACP + 5-methyl-3-oxo-hexanoyl-ACP in the cytosol. 3-methylbutanoyl-ACP:malonyl-[acyl-carrier-protein] C-acyltransferase (decarboxylating) (EC 2.3.1.0), no gene assigned.
- NADPH + H+ + 5-methyl-3-oxo-hexanoyl-ACP => NADP + 5-methyl-3-hydroxy-hexanoyl-ACP in the cytosol. 5-methyl-3-oxo-hexanoyl-ACP:NADP+ oxidoreductase (EC 1.1.1.0), no gene assigned.
- 5-methyl-3-hydroxy-hexanoyl-ACP => H2O + 5-methyl-trans-hex-2-enoyl-ACP in the cytosol. 5-methyl-3-hydroxy-hexanoyl-ACP hydro-lyase (EC 4.2.1.0), no gene assigned.
- NADH + H+ + 5-methyl-trans-hex-2-enoyl-ACP => NAD + 5-methyl-hexanoyl-ACP in the cytosol. 5-methyl-trans-hex-2-enoyl-ACP:NAD+ oxidoreductase (A-specific) (EC 1.3.1.0), no gene assigned.
- Malonyl-acyl-carrierprotein- + 5-methyl-hexanoyl-ACP => CO2 + ACP + 7-methyl-3-oxo-octanoyl-ACP in the cytosol. 5-methyl-hexanoyl-ACP:malonyl-[acyl-carrier-protein] C-acyltransferase (decarboxylating) (EC 2.3.1.0), no gene assigned.
- NADPH + H+ + 7-methyl-3-oxo-octanoyl-ACP => NADP + 7-methyl-3-hydroxy-octanoyl-ACP in the cytosol. 7-methyl-3-oxo-octanoyl-ACP:NADP+ oxidoreductase (EC 1.1.1.0), no gene assigned.
- 7-methyl-3-hydroxy-octanoyl-ACP => H2O + 7-methyl-trans-oct-2-enoyl-ACP in the cytosol. 7-methyl-3-hydroxy-octanoyl-ACP hydro-lyase (EC 4.2.1.0), no gene assigned.
- NADH + H+ + 7-methyl-trans-oct-2-enoyl-ACP => NAD + 7-methyl-octanoyl-ACP in the cytosol. 7-methyl-trans-oct-2-enoyl-ACP:NAD+ oxidoreductase (A-specific) (EC 1.3.1.0), no gene assigned.
- Malonyl-acyl-carrierprotein- + 7-methyl-octanoyl-ACP => CO2 + ACP + 9-methyl-3-oxo-decanoyl-ACP in the cytosol. 7-methyl-octanoyl-ACP:malonyl-[acyl-carrier-protein] C-acyltransferase (decarboxylating) (EC 2.3.1.0), no gene assigned.
- NADPH + H+ + 9-methyl-3-oxo-decanoyl-ACP => NADP + 9-methyl-3-hydroxy-decanoyl-ACP in the cytosol. 9-methyl-3-oxo-decanoyl-ACP:NADP+ oxidoreductase (EC 1.1.1.0), no gene assigned.
- 9-methyl-3-hydroxy-decanoyl-ACP => H2O + 9-methyl-trans-dec-2-enoyl-ACP in the cytosol. 9-methyl-3-hydroxy-decanoyl-ACP hydro-lyase (EC 4.2.1.0), no gene assigned.
- NADH + H+ + 9-methyl-trans-dec-2-enoyl-ACP => NAD + 9-methyl-decanoyl-ACP in the cytosol. 9-methyl-trans-dec-2-enoyl-ACP:NAD+ oxidoreductase (A-specific) (EC 1.3.1.0), no gene assigned.
- Malonyl-acyl-carrierprotein- + 9-methyl-decanoyl-ACP => CO2 + ACP + 11-methyl-3-oxo-dodecanoyl-ACP in the cytosol. 9-methyl-decanoyl-ACP:malonyl-[acyl-carrier-protein] C-acyltransferase (decarboxylating) (EC 2.3.1.0), no gene assigned.
- NADPH + H+ + 11-methyl-3-oxo-dodecanoyl-ACP => NADP + 11-methyl-3-hydroxy-dodecanoyl-ACP in the cytosol. 11-methyl-3-oxo-dodecanoyl-ACP:NADP+ oxidoreductase (EC 1.1.1.0), no gene assigned.
- 11-methyl-3-hydroxy-dodecanoyl-ACP => H2O + 11-methyl-trans-dodec-2-enoyl-ACP in the cytosol. 11-methyl-3-hydroxy-dodecanoyl-ACP hydro-lyase (EC 4.2.1.0), no gene assigned.
- NADH + H+ + 11-methyl-trans-dodec-2-enoyl-ACP => NAD + 11-methyl-dodecanoyl-ACP in the cytosol. 11-methyl-trans-dodec-2-enoyl-ACP:NAD+ oxidoreductase (A-specific) (EC 1.3.1.0), no gene assigned.
- Malonyl-acyl-carrierprotein- + 11-methyl-dodecanoyl-ACP => CO2 + ACP + 13-methyl-3-oxo-tetra-decanoyl-ACP in the cytosol. 11-methyl-dodecanoyl-ACP:malonyl-[acyl-carrier-protein] C-acyltransferase (decarboxylating) (EC 2.3.1.0), no gene assigned.
- NADPH + H+ + 13-methyl-3-oxo-tetra-decanoyl-ACP => NADP + 13-methyl-3-hydroxy-tetra-decanoyl-ACP in the cytosol. 13-methyl-3-oxo-tetra-decanoyl-ACP:NADP+ oxidoreductase (EC 1.1.1.0), no gene assigned.
- 13-methyl-3-hydroxy-tetra-decanoyl-ACP => H2O + 13-methyl-trans-tetra-dec-2-enoyl-ACP in the cytosol. 13-methyl-3-hydroxy-tetra-decanoyl-ACP hydro-lyase (EC 4.2.1.0), no gene assigned.
- NADH + H+ + 13-methyl-trans-tetra-dec-2-enoyl-ACP => NAD + 13-methyl-tetra-decanoyl-ACP in the cytosol. 13-methyl-trans-tetra-dec-2-enoyl-ACP:NAD+ oxidoreductase (A-specific) (EC 1.3.1.0), no gene assigned.
- Malonyl-acyl-carrierprotein- + 13-methyl-tetra-decanoyl-ACP => CO2 + ACP + 15-methyl-3-oxo-hexa-decanoyl-ACP in the cytosol. 13-methyl-tetra-decanoyl-ACP:malonyl-[acyl-carrier-protein] C-acyltransferase (decarboxylating) (EC 2.3.1.0), no gene assigned.
- NADPH + H+ + 15-methyl-3-oxo-hexa-decanoyl-ACP => NADP + 15-methyl-3-hydroxy-hexa-decanoyl-ACP in the cytosol. 15-methyl-3-oxo-hexa-decanoyl-ACP:NADP+ oxidoreductase (EC 1.1.1.0), no gene assigned.
- 15-methyl-3-hydroxy-hexa-decanoyl-ACP => H2O + 15-methyl-trans-hexa-dec-2-enoyl-ACP in the cytosol. 15-methyl-3-hydroxy-hexa-decanoyl-ACP hydro-lyase (EC 4.2.1.0), no gene assigned.
- NADH + H+ + 15-methyl-trans-hexa-dec-2-enoyl-ACP => NAD + 15-methyl-hexa-decanoyl-ACP in the cytosol. 15-methyl-trans-hexa-dec-2-enoyl-ACP:NAD+ oxidoreductase (A-specific) (EC 1.3.1.0), no gene assigned.
- CoA + 2 H+ + 15-methyl-hexa-decanoyl-ACP => fa11coa + ACP in the cytosol. 15-methyl-hexa-decanoyl-ACP:[acyl-carrier-protein] transferase (EC 2.3.1.0), no gene assigned.
- Glycerol-3-phosphate + fa11coa => CoA + 1-isoheptadecanoyl-sn-glycerol 3-phosphate in the cytosol. isoheptadecanoyl-glycerol-3-phosphate O-acyltransferase (EC 2.3.1.15), encoded by plsY and plsX.
- fa11coa + 1-isoheptadecanoyl-sn-glycerol 3-phosphate => CoA + H+ + 1,2-diisoheptadecanoyl-sn-glycerol 3-phosphate in the cytosol. isoheptadecanoyl-1-acylglycerol-3-phosphate O-acyltransferase (EC 2.3.1.51), encoded by MARG145_RS01435.
- CTP + 1,2-diisoheptadecanoyl-sn-glycerol 3-phosphate <=> PPi + H+ + CDP-1,2-diisoheptadecanoylglycerol in the cytosol. isoheptadecanoyl-phosphatidate cytidylyltransferase (EC 2.7.7.41), encoded by MARG145_RS01755.
- Glycerol-3-phosphate + CDP-1,2-diisoheptadecanoylglycerol <=> CMP + Diisoheptadecanoylphosphatidylglycerophosphate in the cytosol. isoheptadecanoyl-CDPdiacylglycerol:sn-glycerol-3-phosphate 3-phosphatidyltransferase (EC 2.7.8.5), encoded by pgsA.
- H2O + Diisoheptadecanoylphosphatidylglycerophosphate => Phosphate + H+ + Diisoheptadecanoylphosphatidylglycerol in the cytosol. isoheptadecanoyl-Phosphatidylglycerophosphate phosphohydrolase (EC 3.1.3.27), no gene assigned.
- 2 Diisoheptadecanoylphosphatidylglycerol => Glycerol + Isoheptadecanoylcardiolipin (B. subtilis) in the cytosol. isoheptadecanoyl-cardiolipin synthase, no gene assigned.
- L-Serine + CDP-1,2-diisoheptadecanoylglycerol => CMP + 2 H+ + Diisoheptadecanoylphosphatidylserine in the cytosol. isoheptadecanoyl-CDPdiacylglycerol-serine O-phosphatidyltransferase (EC 2.7.8.8), no gene assigned.
- 2 H+ + Diisoheptadecanoylphosphatidylserine => CO2 + Diisoheptadecanoylphosphatidylethanolamine in the cytosol. isoheptadecanoyl-phosphatidylserine decarboxylase (EC 4.1.1.65), no gene assigned.
- NADPH + H+ + 4-methyl-3-oxo-hexanoyl-ACP => NADP + 4-methyl-3-hydroxy-hexanoyl-ACP in the cytosol. 4-methyl-3-oxo-hexanoyl-ACP:NADP+ oxidoreductase (EC 1.1.1.0), no gene assigned.
- 4-methyl-3-hydroxy-hexanoyl-ACP => H2O + 4-methyl-trans-hex-2-enoyl-ACP in the cytosol. 4-methyl-3-hydroxy-hexanoyl-ACP hydro-lyase (EC 4.2.1.0), no gene assigned.
- NADPH + H+ + 4-methyl-trans-hex-2-enoyl-ACP => NADP + 4-methyl-hexanoyl-ACP in the cytosol. 4-methyl-trans-hex-2-enoyl-ACP:NADP+ oxidoreductase (A-specific) (EC 1.3.1.0), no gene assigned.
- Malonyl-acyl-carrierprotein- + 4-methyl-hexanoyl-ACP => CO2 + ACP + 6-methyl-3-oxo-octanoyl-ACP in the cytosol. 4-methyl-hexanoyl-ACP:malonyl-[acyl-carrier-protein] C-acyltransferase (decarboxylating) (EC 2.3.1.0), no gene assigned.
- NADPH + H+ + 6-methyl-3-oxo-octanoyl-ACP => NADP + 6-methyl-3-hydroxy-octanoyl-ACP in the cytosol. 6-methyl-3-oxo-octanoyl-ACP:NADP+ oxidoreductase (EC 1.1.1.0), no gene assigned.
- 6-methyl-3-hydroxy-octanoyl-ACP => H2O + 6-methyl-trans-oct-2-enoyl-ACP in the cytosol. 6-methyl-3-hydroxy-octanoyl-ACP hydro-lyase (EC 4.2.1.0), no gene assigned.
- NADH + H+ + 6-methyl-trans-oct-2-enoyl-ACP => NAD + 6-methyl-octanoyl-ACP in the cytosol. 6-methyl-trans-oct-2-enoyl-ACP:NAD+ oxidoreductase (A-specific) (EC 1.3.1.0), no gene assigned.
- Malonyl-acyl-carrierprotein- + 6-methyl-octanoyl-ACP => CO2 + ACP + 8-methyl-3-oxo-decanoyl-ACP in the cytosol. 6-methyl-octanoyl-ACP:malonyl-[acyl-carrier-protein] C-acyltransferase (decarboxylating) (EC 2.3.1.0), no gene assigned.
- NADPH + H+ + 8-methyl-3-oxo-decanoyl-ACP => NADP + 8-methyl-3-hydroxy-decanoyl-ACP in the cytosol. 8-methyl-3-oxo-decanoyl-ACP:NADP+ oxidoreductase (EC 1.1.1.0), no gene assigned.
- 8-methyl-3-hydroxy-decanoyl-ACP => H2O + 8-methyl-trans-dec-2-enoyl-ACP in the cytosol. 8-methyl-3-hydroxy-decanoyl-ACP hydro-lyase (EC 4.2.1.0), no gene assigned.
- NADH + H+ + 8-methyl-trans-dec-2-enoyl-ACP => NAD + 8-methyl-decanoyl-ACP in the cytosol. 8-methyl-trans-dec-2-enoyl-ACP:NAD+ oxidoreductase (A-specific) (EC 1.3.1.0), no gene assigned.
- Malonyl-acyl-carrierprotein- + 8-methyl-decanoyl-ACP => CO2 + ACP + 10-methyl-3-oxo-dodecanoyl-ACP in the cytosol. 8-methyl-decanoyl-ACP:malonyl-[acyl-carrier-protein] C-acyltransferase (decarboxylating) (EC 2.3.1.0), no gene assigned.
- NADPH + H+ + 10-methyl-3-oxo-dodecanoyl-ACP => NADP + 10-methyl-3-hydroxy-dodecanoyl-ACP in the cytosol. 10-methyl-3-oxo-dodecanoyl-ACP:NADP+ oxidoreductase (EC 1.1.1.0), no gene assigned.
- 10-methyl-3-hydroxy-dodecanoyl-ACP => H2O + 10-methyl-trans-dodec-2-enoyl-ACP in the cytosol. 10-methyl-3-hydroxy-dodecanoyl-ACP hydro-lyase (EC 4.2.1.0), no gene assigned.
- NADPH + H+ + 10-methyl-trans-dodec-2-enoyl-ACP => NADP + 10-methyl-dodecanoyl-ACP in the cytosol. 10-methyl-trans-dodec-2-enoyl-ACP:NADP+ oxidoreductase (A-specific) (EC 1.3.1.0), no gene assigned.
- Malonyl-acyl-carrierprotein- + 10-methyl-dodecanoyl-ACP => CO2 + ACP + 12-methyl-3-oxo-tetra-decanoyl-ACP in the cytosol. 10-methyl-dodecanoyl-ACP:malonyl-[acyl-carrier-protein] C-acyltransferase (decarboxylating) (EC 2.3.1.0), no gene assigned.
- NADPH + H+ + 12-methyl-3-oxo-tetra-decanoyl-ACP => NADP + 12-methyl-3-hydroxy-tetra-decanoyl-ACP in the cytosol. 12-methyl-3-oxo-tetra-decanoyl-ACP:NADP+ oxidoreductase (EC 1.1.1.0), no gene assigned.
- 12-methyl-3-hydroxy-tetra-decanoyl-ACP => H2O + 12-methyl-trans-tetra-dec-2-enoyl-ACP in the cytosol. 12-methyl-3-hydroxy-tetra-decanoyl-ACP hydro-lyase (EC 4.2.1.0), no gene assigned.
- NADH + H+ + 12-methyl-trans-tetra-dec-2-enoyl-ACP => NAD + 12-methyl-tetra-decanoyl-ACP in the cytosol. 12-methyl-trans-tetra-dec-2-enoyl-ACP:NAD+ oxidoreductase (A-specific) (EC 1.3.1.0), no gene assigned.
- Malonyl-acyl-carrierprotein- + 12-methyl-tetra-decanoyl-ACP => CO2 + ACP + 14-methyl-3-oxo-hexa-decanoyl-ACP in the cytosol. 12-methyl-tetra-decanoyl-ACP:malonyl-[acyl-carrier-protein] C-acyltransferase (decarboxylating) (EC 2.3.1.0), no gene assigned.
- NADPH + H+ + 14-methyl-3-oxo-hexa-decanoyl-ACP => NADP + 14-methyl-3-hydroxy-hexa-decanoyl-ACP in the cytosol. 14-methyl-3-oxo-hexa-decanoyl-ACP:NADP+ oxidoreductase (EC 1.1.1.0), no gene assigned.
- 14-methyl-3-hydroxy-hexa-decanoyl-ACP => H2O + 14-methyl-trans-hexa-dec-2-enoyl-ACP in the cytosol. 14-methyl-3-hydroxy-hexa-decanoyl-ACP hydro-lyase (EC 4.2.1.0), no gene assigned.
- NADPH + H+ + 14-methyl-trans-hexa-dec-2-enoyl-ACP => NADP + 14-methyl-hexa-decanoyl-ACP in the cytosol. 14-methyl-trans-hexa-dec-2-enoyl-ACP:NADP+ oxidoreductase (A-specific) (EC 1.3.1.0), no gene assigned.
- CoA + 2 H+ + 14-methyl-hexa-decanoyl-ACP => fa12coa + ACP in the cytosol. 14-methyl-hexa-decanoyl-ACP:[acyl-carrier-protein] transferase (EC 2.3.1.0), no gene assigned.
- fa12coa + 1-anteisoheptadecanoyl-sn-glycerol 3-phosphate => CoA + H+ + 1,2-dianteisoheptadecanoyl-sn-glycerol 3-phosphate in the cytosol. anteisoheptadecanoyl-1-acylglycerol-3-phosphate O-acyltransferase (EC 2.3.1.51), encoded by MARG145_RS01435.
- CTP + 1,2-dianteisoheptadecanoyl-sn-glycerol 3-phosphate <=> PPi + H+ + CDP-1,2-dianteisoheptadecanoylglycerol in the cytosol. anteisoheptadecanoyl-phosphatidate cytidylyltransferase (EC 2.7.7.41), encoded by MARG145_RS01755.
- Glycerol-3-phosphate + CDP-1,2-dianteisoheptadecanoylglycerol <=> CMP + Dianteisoheptadecanoylphosphatidylglycerophosphate in the cytosol. anteisoheptadecanoyl-CDPdiacylglycerol:sn-glycerol-3-phosphate 3-phosphatidyltransferase (EC 2.7.8.5), encoded by pgsA.
- H2O + Dianteisoheptadecanoylphosphatidylglycerophosphate => Phosphate + H+ + Dianteisoheptadecanoylphosphatidylglycerol in the cytosol. anteisoheptadecanoyl-Phosphatidylglycerophosphate phosphohydrolase (EC 3.1.3.27), no gene assigned.
- 2 Dianteisoheptadecanoylphosphatidylglycerol => Glycerol + Anteisoheptadecanoylcardiolipin (B. subtilis) in the cytosol. anteisoheptadecanoyl-cardiolipin synthase, no gene assigned.
- L-Serine + CDP-1,2-dianteisoheptadecanoylglycerol => CMP + 2 H+ + Dianteisoheptadecanoylphosphatidylserine in the cytosol. anteisoheptadecanoyl-CDPdiacylglycerol-serine O-phosphatidyltransferase (EC 2.7.8.8), no gene assigned.
- 2 H+ + Dianteisoheptadecanoylphosphatidylserine => CO2 + Dianteisoheptadecanoylphosphatidylethanolamine in the cytosol. anteisoheptadecanoyl-phosphatidylserine decarboxylase (EC 4.1.1.65), no gene assigned.
- Glycerol-3-phosphate + fa12coa => CoA + 1-anteisoheptadecanoyl-sn-glycerol 3-phosphate in the cytosol. anteisoheptadecanoyl-glycerol-3-phosphate O-acyltransferase (EC 2.3.1.15), encoded by plsY and plsX.
- ADP + H+ + D-Arabinose5-phosphate => ATP + D-Arabinose in the cytosol. ATP:D-arabinose 5-phosphotransferase (EC 2.7.1.54), no gene assigned.
- Pyruvate + D-Arabinose => KDO in the cytosol. 3-deoxy-D-manno-octulosonate D-arabinose-lyase (pyruvate-forming) (EC 4.1.2.23), no gene assigned.
- H2O + NH3 + Acetylphosphate + trdox => Phosphate + Glycine + H+ + trdrd in the cytosol. acetyl-phosphate ammonia:thioredoxin disulfide oxidoreductase(glycine-forming) (EC 1.21.4.2), no gene assigned.
- Allantoate => H2O + Allantoin in the cytosol. Allantoin amidohydrolase (EC 3.5.2.5), no gene assigned.
- CO2 + Succinate + Uridine => O2 + 2-Oxoglutarate + Deoxyuridine in the cytosol. 2-Deoxyuridine,2-oxoglutarate:oxygen oxidoreductase (2'-hydroxylating) (EC 1.14.11.3), no gene assigned.
- 2-Oxoglutarate + H+ + Isochorismate => CO2 + Pyruvate + SHCHC in the cytosol. menaquinone biosynthesis protein-related (EC 2.5.1.64, 4.1.1.71, 4.1.3.-), no gene assigned.
- H2O + NAD + N2 => NADH + H+ + Nitrous oxide in the cytosol. Nitrogen:(NAD) oxidoreductase (N2O-forming) (EC 1.7.99.6), no gene assigned.
- NAD + 4-Hydroxy-benzylalcohol => NADH + H+ + p-Hydroxybenzaldehyde in the cytosol. 4-hydroxy-benzyl-alcohol dehydrogenase, no gene assigned.

Genes: MARG145_RS02295, MARG145_RS01815, MARG145_RS01430, topA, holA, MARG145_RS01180, dnaE, MARG145_RS02685, MARG145_RS01185, gyrA, dnaA, dnaX, dnaG, MARG145_RS01705, MARG145_RS01240, ligA, dnaN, gyrB, scpB, MARG145_RS01510, map, MARG145_RS02085, MARG145_RS02080, MARG145_RS00460, pgsA, plsY, plsX, MARG145_RS01755, MARG145_RS01435, gmk, MARG145_RS00705, trmD, MARG145_RS00480, rpoB, nusA, rnpA, rpoC, rpsJ, rplC, rpsG, MARG145_RS02710, tyrS, tilS, rplD, thrS, rpmJ, rplI, rplF, rpmC, leuS, aspS, rpsH, serS, MARG145_RS01390, rpsC, MARG145_RS01535, MARG145_RS00770, rpsD, ileS, rpsP, rpsK, metG, alaS, rpmI, rplU, MARG145_RS01410, rplL, pheS, gatB, MARG145_RS01415, rpsB, rpmG, rplN, rpsI, rplE, rpsO, rpmF, rplW, gltX, rpmH, rplT, hisS, cysS, argS, asnS, rpsE, rpsT, rplB, fmt, rpsR, rplV, rplA, lysS, trpS, rplR, rplJ, rpsS, rplS, rplX, rpsQ, rpsF, rplO, rplM, rpmE, rpmA, rpsL, rpmB, rpsM, rplP, rplQ, MARG145_RS02285, MARG145_RS01845